Biosynthesis of secondary metabolites - Geobacillus sp. LC300 (part 2 of 2)
KEGG pathway gel01110
Organism: Geobacillus sp. LC300 (Prokaryotes > Bacteria > Bacilli > Geobacillus)
The steps and any description are KEGG's general ones. This genome's genes are matched to them by orthology.
Only part of this genome's gene assignments is listed here.

## Further reactions
Propanoyl-CoA + Acetyl-CoA <=> 2-Methylacetoacetyl-CoA. Propanoyl-CoA + Acetyl-CoA <=> CoA + 2-Methylacetoacetyl-CoA (R00927, EC 2.3.1.16). Catalysed by acetyl-CoA acyltransferase: IB49_05740, IB49_07135.
Acetaldehyde <=> Acetate. Acetaldehyde + NADP+ + H2O <=> Acetate + NADPH + H+ (R00711, EC 1.2.1.-). Catalysed by aldehyde dehydrogenase: IB49_13930.
Malonyl-CoA <=> Dodecanoyl-[acyl-carrier protein]. Malonyl-CoA + Acetyl-CoA <=> Dodecanoyl-[acyl-carrier protein] (R11671). Catalysed by 3-oxoacyl-[acyl-carrier protein] reductase: IB49_00240, fabG (IB49_05650), IB49_05745, IB49_15405, IB49_16180; enoyl-[acyl-carrier protein] reductase I: IB49_14495; [acyl-carrier-protein] S-malonyltransferase: IB49_16175.
L-Aspartate <=> Oxaloacetate. L-Aspartate + 2-Oxoglutarate <=> Oxaloacetate + L-Glutamate (R00355, EC 2.6.1.1). Catalysed by aspartate aminotransferase: IB49_02630.
Oxaloacetate <=> Phosphoenolpyruvate. ATP + Oxaloacetate <=> ADP + Phosphoenolpyruvate + CO2 (R00341, EC 4.1.1.49). Catalysed by phosphoenolpyruvate carboxykinase (ATP): IB49_06130.
sn-Glycerol 1-phosphate <=> Heptaprenylglyceryl phosphate. sn-Glycerol 1-phosphate + all-trans-Heptaprenyl diphosphate <=> Heptaprenylglyceryl phosphate + Diphosphate (R12699, EC 2.5.1.-). Catalysed by heptaprenylglyceryl phosphate synthase: IB49_11780.
Pyruvate <=> Phosphoenolpyruvate. ATP + Pyruvate <=> ADP + Phosphoenolpyruvate (R00200, EC 2.7.1.40). Catalysed by pyruvate kinase: IB49_05580.
Pyruvate <=> Acetyl-CoA. Pyruvate + CoA + NAD+ <=> Acetyl-CoA + CO2 + NADH + H+ (R00209, EC 1.2.1.104). Catalysed by pyruvate dehydrogenase E1 component subunit alpha: IB49_08605; pyruvate dehydrogenase E1 component subunit beta: IB49_08600, IB49_15570; dihydrolipoyl dehydrogenase: IB49_03685, IB49_15580; pyruvate dehydrogenase E2 component (dihydrolipoyllysine-residue acetyltransferase): IB49_08610, IB49_15575.
Pyruvate <=> Acetyl-CoA. 2 Reduced ferredoxin + Acetyl-CoA + CO2 + 2 H+ <=> 2 Oxidized ferredoxin + Pyruvate + CoA (R01196, EC 1.2.7.11). Catalysed by 2-oxoglutarate/2-oxoacid ferredoxin oxidoreductase subunit alpha: IB49_16750; 2-oxoglutarate/2-oxoacid ferredoxin oxidoreductase subunit beta: IB49_16755.
L-Tyrosine <=> 3-(4-Hydroxyphenyl)pyruvate. L-Tyrosine + 2-Oxoglutarate <=> 3-(4-Hydroxyphenyl)pyruvate + L-Glutamate (R00734, EC 2.6.1.1). Catalysed by aspartate aminotransferase: IB49_02630.
Dimethylallyl diphosphate <=> tRNA containing 6-isopentenyladenosine. Dimethylallyl diphosphate + tRNA adenine <=> Diphosphate + tRNA containing 6-isopentenyladenosine (R01122, EC 2.5.1.75). Catalysed by tRNA dimethylallyltransferase: IB49_16805.
Dimethylallyl diphosphate <=> 1-Hydroxy-2-methyl-2-butenyl 4-diphosphate. Dimethylallyl diphosphate + 2 Oxidized ferredoxin + H2O <=> 1-Hydroxy-2-methyl-2-butenyl 4-diphosphate + 2 Reduced ferredoxin + 2 H+ (R08210, EC 1.17.7.4). Catalysed by 4-hydroxy-3-methylbut-2-en-1-yl diphosphate reductase: IB49_04180.
L-Valine <=> 3-Methyl-2-oxobutanoic acid. L-Valine + H2O + NAD+ <=> 3-Methyl-2-oxobutanoic acid + Ammonia + NADH + H+ (R01434, EC 1.4.1.9). Catalysed by leucine dehydrogenase: IB49_03695.
L-Isoleucine <=> (S)-3-Methyl-2-oxopentanoic acid. L-Isoleucine + NAD+ + H2O <=> (S)-3-Methyl-2-oxopentanoic acid + Ammonia + NADH + H+ (R02196, EC 1.4.1.9). Catalysed by leucine dehydrogenase: IB49_03695.
2-Oxoglutarate <=> Succinyl-CoA. 2 Reduced ferredoxin + Succinyl-CoA + CO2 + 2 H+ <=> 2 Oxidized ferredoxin + 2-Oxoglutarate + CoA (R01197, EC 1.2.7.11, 1.2.7.3). Catalysed by 2-oxoglutarate/2-oxoacid ferredoxin oxidoreductase subunit alpha: IB49_16750; 2-oxoglutarate/2-oxoacid ferredoxin oxidoreductase subunit beta: IB49_16755.
2-Oxoglutarate <=> Succinyl-CoA. 2-Oxoglutarate + CoA + NAD+ <=> Succinyl-CoA + CO2 + NADH + H+ (R08549, EC 1.2.1.105). Catalysed by 2-oxoglutarate dehydrogenase E1 component: IB49_15390; dihydrolipoyl dehydrogenase: IB49_03685, IB49_15580; 2-oxoglutarate dehydrogenase E2 component (dihydrolipoamide succinyltransferase): IB49_15395.
L-Glutamate <=> 2-Oxoglutarate. 2 L-Glutamate + NADP+ <=> L-Glutamine + 2-Oxoglutarate + NADPH + H+ (R00114, EC 1.4.1.13). Catalysed by glutamate synthase (NADPH) large chain: IB49_17540.
L-Glutamate <=> L-Glutamyl 5-phosphate. ATP + L-Glutamate <=> ADP + L-Glutamyl 5-phosphate (R00239, EC 2.7.2.11). Catalysed by glutamate 5-kinase: IB49_02045.
L-Glutamate <=> N-Acetyl-L-glutamate. Acetyl-CoA + L-Glutamate <=> CoA + N-Acetyl-L-glutamate (R00259, EC 2.3.1.1). Catalysed by amino-acid N-acetyltransferase: IB49_08965; glutamate N-acetyltransferase / amino-acid N-acetyltransferase: IB49_14285.
Uroporphyrinogen I <=> Coproporphyrinogen I. Uroporphyrinogen I <=> Coproporphyrinogen I + 4 CO2 (R04972, EC 4.1.1.37). Catalysed by uroporphyrinogen decarboxylase: IB49_13580.
Coproporphyrinogen III <=> Coproporphyrin III. Coproporphyrinogen III + 3 Oxygen <=> Coproporphyrin III + 3 Hydrogen peroxide (R04178, EC 1.3.3.15). Catalysed by protoporphyrinogen/coproporphyrinogen III oxidase: IB49_13590.
Heme <=> Heme O. Heme + H2O + trans,trans-Farnesyl diphosphate <=> Heme O + Diphosphate (R07411, EC 2.5.1.141). Catalysed by heme o synthase: IB49_15685.
Heme O <=> Heme A. Heme O + H2O + 2 Acceptor <=> Heme A + 2 Reduced acceptor (R07412, EC 1.17.99.9). Catalysed by heme a synthase: IB49_15680.
3-Phospho-D-glycerate <=> 3-Phospho-D-glyceroyl phosphate. ATP + 3-Phospho-D-glycerate <=> ADP + 3-Phospho-D-glyceroyl phosphate (R01512, EC 2.7.2.3). Catalysed by phosphoglycerate kinase: pgk (IB49_07365).
3-Phospho-D-glycerate <=> 3-Phosphonooxypyruvate. 3-Phospho-D-glycerate + NAD+ <=> 3-Phosphonooxypyruvate + NADH + H+ (R01513, EC 1.1.1.95). Catalysed by D-3-phosphoglycerate dehydrogenase / 2-oxoglutarate reductase: IB49_03020.
L-Serine <=> Pyruvate. L-Serine <=> Pyruvate + Ammonia (R00220, EC 4.3.1.17, 4.3.1.19). Catalysed by L-serine dehydratase: IB49_16150; threonine dehydratase: IB49_00900.
O-Phospho-L-serine <=> 3-Phosphonooxypyruvate. O-Phospho-L-serine + 2-Oxoglutarate <=> 3-Phosphonooxypyruvate + L-Glutamate (R04173, EC 2.6.1.52). Catalysed by phosphoserine aminotransferase: IB49_13520.
L-Cystathionine <=> L-Cysteine. L-Cystathionine + H2O <=> L-Cysteine + Ammonia + 2-Oxobutanoate (R01001, EC 4.4.1.1). Catalysed by cystathionine gamma-lyase / homocysteine desulfhydrase: IB49_04570.
L-Cystathionine <=> L-Homocysteine. L-Cystathionine + H2O <=> L-Homocysteine + Ammonia + Pyruvate (R01286, EC 4.4.1.13). Catalysed by cysteine-S-conjugate beta-lyase: IB49_14660; cysteine-S-conjugate beta-lyase: IB49_06650.
L-Homocysteine <=> L-Methionine. 5-Methyltetrahydrofolate + L-Homocysteine <=> Tetrahydrofolate + L-Methionine (R00946, EC 2.1.1.13). Catalysed by 5-methyltetrahydrofolate--homocysteine methyltransferase: IB49_13855; methionine synthase / methylenetetrahydrofolate reductase (NADH): IB49_13860.
2-(2'-Methylthio)ethylmalic acid <=> 3-(2'-Methylthio)ethylmalic acid (R08620, EC 4.2.1.170). Catalysed by 3-isopropylmalate/(R)-2-methylmalate dehydratase large subunit: IB49_05160.
2-Oxo-5-methylthiopentanoic acid <=> Homomethionine. 2-Oxo-5-methylthiopentanoic acid + L-Amino acid <=> Homomethionine + 2-Oxo acid (R08622, EC 2.6.1.-). Catalysed by branched-chain amino acid aminotransferase: IB49_05190.
D-Glycerate <=> 2-Phospho-D-glycerate. D-Glycerate + ATP <=> 2-Phospho-D-glycerate + ADP (R08572, EC 2.7.1.165). Catalysed by glycerate 2-kinase: IB49_09940.
2-Phospho-D-glycerate <=> Phosphoenolpyruvate. 2-Phospho-D-glycerate <=> Phosphoenolpyruvate + H2O (R00658, EC 4.2.1.11). Catalysed by enolase 1/2/3: eno (IB49_07350).
2-Phospho-D-glycerate <=> 3-Phospho-D-glycerate (R01518, EC 5.4.2.12). Catalysed by 2,3-bisphosphoglycerate-independent phosphoglycerate mutase: IB49_07355.
Ammonia <=> L-Glutamine. L-Glutamine + H2O <=> L-Glutamate + Ammonia (R00256, EC 3.5.1.2, 6.3.5.5). Catalysed by glutaminase: IB49_02335; carbamoyl-phosphate synthase large subunit: IB49_16005; carbamoyl-phosphate synthase small subunit: IB49_14300, IB49_16000; phosphoribosylformylglycinamidine synthase subunit PurQ / glutaminase: IB49_11725.
L-Proline <=> (S)-1-Pyrroline-5-carboxylate. L-Proline + NAD+ <=> (S)-1-Pyrroline-5-carboxylate + NADH + H+ (R01248, EC 1.5.1.2). Catalysed by pyrroline-5-carboxylate reductase: IB49_03455.
L-Proline <=> (S)-1-Pyrroline-5-carboxylate. L-Proline + NADP+ <=> (S)-1-Pyrroline-5-carboxylate + NADPH + H+ (R01251, EC 1.5.1.2). Catalysed by pyrroline-5-carboxylate reductase: IB49_03455.
L-Proline <=> (S)-1-Pyrroline-5-carboxylate. L-Proline + Quinone <=> (S)-1-Pyrroline-5-carboxylate + Hydroquinone (R01253, EC 1.5.5.2). Catalysed by proline dehydrogenase: IB49_07150.
Links Triacylglycerol and 1,2-Diacyl-sn-glycerol. Triacylglycerol + H2O <=> 1,2-Diacyl-sn-glycerol + Fatty acid (R02250, EC 3.1.1.3). Catalysed by triacylglycerol lipase: IB49_01915.
CDP-diacylglycerol <=> Phosphatidylserine. CDP-diacylglycerol + L-Serine <=> CMP + Phosphatidylserine (R01800, EC 2.7.8.8). Catalysed by CDP-diacylglycerol---serine O-phosphatidyltransferase: IB49_04510.
Phosphatidylserine <=> Phosphatidylethanolamine. Phosphatidylserine <=> Phosphatidylethanolamine + CO2 (R02055, EC 4.1.1.65). Catalysed by phosphatidylserine decarboxylase: IB49_04505.
Phosphatidate <=> 1-Acyl-sn-glycerol 3-phosphate. Phosphatidate + CoA <=> 1-Acyl-sn-glycerol 3-phosphate + Acyl-CoA (R02241, EC 2.3.1.51). Catalysed by 1-acyl-sn-glycerol-3-phosphate acyltransferase: IB49_02905.
1,2-Diacyl-sn-glycerol <=> Phosphatidate. ATP + 1,2-Diacyl-sn-glycerol <=> ADP + Phosphatidate (R02240, EC 2.7.1.107). Catalysed by diacylglycerol kinase (ATP): IB49_12035.
ADP <=> ATP. ATP + NDP <=> ADP + Nucleoside triphosphate (R00331, EC 2.7.4.6). Catalysed by nucleoside-diphosphate kinase: IB49_02820.
L-Ornithine <=> L-Glutamate 5-semialdehyde. L-Ornithine + 2-Oxoglutarate <=> L-Glutamate 5-semialdehyde + L-Glutamate (R00667, EC 2.6.1.13). Catalysed by ornithine--oxo-acid transaminase: rocD (IB49_11235).
L-Glutamate 5-semialdehyde <=> L-Glutamyl 5-phosphate. L-Glutamate 5-semialdehyde + Orthophosphate + NADP+ <=> L-Glutamyl 5-phosphate + NADPH + H+ (R03313, EC 1.2.1.41). Catalysed by glutamate-5-semialdehyde dehydrogenase: proA (IB49_02050).
S-Adenosylmethioninamine + Putrescine <=> Spermidine. S-Adenosylmethioninamine + Putrescine <=> 5'-Methylthioadenosine + Spermidine (R01920, EC 2.5.1.16). Catalysed by spermidine synthase: IB49_00660, IB49_09580.
sn-Glycerol 3-phosphate <=> Glycerone phosphate. sn-Glycerol 3-phosphate + NAD+ <=> Glycerone phosphate + NADH + H+ (R00842, EC 1.1.1.94). Catalysed by glycerol-3-phosphate dehydrogenase (NAD(P)+): gpsA (IB49_02870).
sn-Glycerol 3-phosphate <=> Glycerone phosphate. sn-Glycerol 3-phosphate + NADP+ <=> Glycerone phosphate + NADPH + H+ (R00844, EC 1.1.1.94). Catalysed by glycerol-3-phosphate dehydrogenase (NAD(P)+): gpsA.
sn-Glycerol 3-phosphate <=> Glycerone phosphate. sn-Glycerol 3-phosphate + FAD <=> Glycerone phosphate + FADH2 (R00848, EC 1.1.5.3). Catalysed by glycerol-3-phosphate dehydrogenase: IB49_02535.
sn-Glycerol 3-phosphate <=> 1-Acyl-sn-glycerol 3-phosphate. Acyl phosphate + sn-Glycerol 3-phosphate <=> 1-Acyl-sn-glycerol 3-phosphate + Orthophosphate (R12241, EC 2.3.1.275). Catalysed by acyl phosphate:glycerol-3-phosphate acyltransferase: IB49_00865.
D-Ribulose 5-phosphate <=> D-Xylulose 5-phosphate (R01529, EC 5.1.3.1). Catalysed by ribulose-phosphate 3-epimerase: IB49_16120.
2-Polyprenyl-6-methoxy-1,4-benzoquinone <=> 2-Polyprenyl-3-methyl-6-methoxy-1,4-benzoquinone. 2-Polyprenyl-6-methoxy-1,4-benzoquinone + S-Adenosyl-L-methionine <=> 2-Polyprenyl-3-methyl-6-methoxy-1,4-benzoquinone + S-Adenosyl-L-homocysteine (R08774). Catalysed by demethylmenaquinone methyltransferase / 2-methoxy-6-polyprenyl-1,4-benzoquinol methylase: IB49_02830.
D-Fructose 6-phosphate <=> D-Fructose 1,6-bisphosphate. ATP + D-Fructose 6-phosphate <=> ADP + D-Fructose 1,6-bisphosphate (R00756, EC 2.7.1.11). Catalysed by 6-phosphofructokinase 1: IB49_05585.
D-Fructose 1,6-bisphosphate <=> Glycerone phosphate + D-Glyceraldehyde 3-phosphate (R01068, EC 4.1.2.13). Catalysed by fructose-bisphosphate aldolase, class II: IB49_09485.
D-Glyceraldehyde 3-phosphate <=> Glycerone phosphate (R01015, EC 5.3.1.1). Catalysed by triosephosphate isomerase (TIM): tpiA (IB49_07360).
D-Glyceraldehyde 3-phosphate <=> 3-Phospho-D-glyceroyl phosphate. D-Glyceraldehyde 3-phosphate + Orthophosphate + NAD+ <=> 3-Phospho-D-glyceroyl phosphate + NADH + H+ (R01061, EC 1.2.1.12, 1.2.1.59). Catalysed by glyceraldehyde 3-phosphate dehydrogenase (phosphorylating): IB49_07370; glyceraldehyde-3-phosphate dehydrogenase (NAD(P)+) (phosphorylating): IB49_05520.
D-Glyceraldehyde 3-phosphate <=> 3-Phospho-D-glyceroyl phosphate. D-Glyceraldehyde 3-phosphate + Orthophosphate + NADP+ <=> 3-Phospho-D-glyceroyl phosphate + NADPH + H+ (R01063, EC 1.2.1.59). Catalysed by glyceraldehyde-3-phosphate dehydrogenase (NAD(P)+) (phosphorylating): IB49_05520.
D-Glyceraldehyde 3-phosphate + D-Fructose 6-phosphate <=> D-Erythrose 4-phosphate + D-Xylulose 5-phosphate. D-Fructose 6-phosphate + D-Glyceraldehyde 3-phosphate <=> D-Erythrose 4-phosphate + D-Xylulose 5-phosphate (R01067, EC 2.2.1.1). Catalysed by transketolase: IB49_16905.
D-Glyceraldehyde 3-phosphate + Sedoheptulose 7-phosphate <=> D-Xylulose 5-phosphate + D-Ribose 5-phosphate. Sedoheptulose 7-phosphate + D-Glyceraldehyde 3-phosphate <=> D-Ribose 5-phosphate + D-Xylulose 5-phosphate (R01641, EC 2.2.1.1). Catalysed by transketolase: IB49_16905.
D-Ribose 5-phosphate <=> 5-Phospho-alpha-D-ribose 1-diphosphate. ATP + D-Ribose 5-phosphate <=> AMP + 5-Phospho-alpha-D-ribose 1-diphosphate (R01049, EC 2.7.6.1). Catalysed by ribose-phosphate pyrophosphokinase: IB49_10425.
D-Ribose 5-phosphate <=> D-Ribulose 5-phosphate (R01056, EC 5.3.1.6). Catalysed by ribose 5-phosphate isomerase B: IB49_09400.
D-Glyceraldehyde 3-phosphate + Sedoheptulose 7-phosphate <=> D-Erythrose 4-phosphate + D-Fructose 6-phosphate. Sedoheptulose 7-phosphate + D-Glyceraldehyde 3-phosphate <=> D-Erythrose 4-phosphate + D-Fructose 6-phosphate (R08575, EC 2.2.1.2). Catalysed by transaldolase: IB49_09480.
D-Fructose 6-phosphate <=> D-Fructose 1,6-bisphosphate. D-Fructose 1,6-bisphosphate + H2O <=> D-Fructose 6-phosphate + Orthophosphate (R00762, EC 3.1.3.11). Catalysed by fructose-1,6-bisphosphatase II: glpX (IB49_09470).
2-Oxoadipate <=> Glutaryl-CoA. 2-Oxoadipate + CoA + NAD+ <=> Glutaryl-CoA + CO2 + NADH + H+ (R01933, EC 1.2.1.-). Catalysed by dihydrolipoyl dehydrogenase: IB49_03685, IB49_15580; 2-oxoglutarate dehydrogenase E2 component (dihydrolipoamide succinyltransferase): IB49_15395.
Indole <=> L-Tryptophan. L-Serine + Indole <=> L-Tryptophan + H2O (R00674, EC 4.2.1.20). Catalysed by tryptophan synthase alpha chain: IB49_02770; tryptophan synthase beta chain: IB49_02775.
S-Adenosyl-L-methionine <=> S-Adenosylmethioninamine. S-Adenosyl-L-methionine + H+ <=> S-Adenosylmethioninamine + CO2 (R00178, EC 4.1.1.50). Catalysed by S-adenosylmethionine decarboxylase: IB49_05515.
2,3,4,5-Tetrahydrodipicolinate <=> N-Acetyl-L-2-amino-6-oxopimelate. 2,3,4,5-Tetrahydrodipicolinate + Acetyl-CoA + H2O <=> N-Acetyl-L-2-amino-6-oxopimelate + CoA (R04364, EC 2.3.1.89). Catalysed by tetrahydrodipicolinate N-acetyltransferase: IB49_15520.
L-Arginine <=> Urea + L-Ornithine. L-Arginine + H2O <=> L-Ornithine + Urea (R00551, EC 3.5.3.1). Catalysed by arginase: IB49_11090.
L-Arginine <=> Agmatine. L-Arginine <=> Agmatine + CO2 (R00566, EC 4.1.1.19). Catalysed by arginine decarboxylase: IB49_15600.
Agmatine <=> Putrescine. Agmatine + H2O <=> Putrescine + Urea (R01157, EC 3.5.3.11). Catalysed by agmatinase: IB49_09575.
Propanoyl-CoA <=> (S)-Methylmalonyl-CoA. ATP + Propanoyl-CoA + HCO3- <=> ADP + Orthophosphate + (S)-Methylmalonyl-CoA (R01859, EC 6.4.1.3). Catalysed by propionyl-CoA carboxylase beta subunit: IB49_03530.
Prephenate <=> 3-(4-Hydroxyphenyl)pyruvate. Prephenate + NAD+ <=> 3-(4-Hydroxyphenyl)pyruvate + CO2 + NADH + H+ (R01728, EC 1.3.1.12). Catalysed by prephenate dehydrogenase: IB49_02760.
(S)-Malate <=> Oxaloacetate. (S)-Malate + Quinone <=> Oxaloacetate + Hydroquinone (R00361, EC 1.1.5.4). Catalysed by malate dehydrogenase (quinone): IB49_17385.
(S)-Malate <=> Fumarate. (S)-Malate <=> Fumarate + H2O (R01082, EC 4.2.1.2). Catalysed by fumarate hydratase, class I: IB49_12670; fumarate hydratase, class II: IB49_11610.
D-Glucose 1-phosphate <=> alpha-D-Glucose 6-phosphate (R00959, EC 5.4.2.2). Catalysed by phosphoglucomutase: IB49_09085, IB49_13260; phosphomannomutase / phosphoglucomutase: IB49_12195.
alpha-D-Glucose 6-phosphate <=> beta-D-Glucose 6-phosphate (R02739, EC 5.3.1.9). Catalysed by glucose-6-phosphate isomerase: IB49_02190, IB49_06610.
beta-D-Glucose 6-phosphate <=> D-Glucono-1,5-lactone 6-phosphate. beta-D-Glucose 6-phosphate + NADP+ <=> D-Glucono-1,5-lactone 6-phosphate + NADPH + H+ (R02736, EC 1.1.1.363, 1.1.1.49). Catalysed by glucose-6-phosphate 1-dehydrogenase: IB49_02200, IB49_03475.
6-Phospho-D-gluconate <=> D-Ribulose 5-phosphate. 6-Phospho-D-gluconate + NADP+ <=> D-Ribulose 5-phosphate + CO2 + NADPH + H+ (R01528, EC 1.1.1.44). Catalysed by 6-phosphogluconate dehydrogenase: IB49_02195, IB49_03505.
6-Phospho-D-gluconate <=> D-Ribulose 5-phosphate. 6-Phospho-D-gluconate + NAD+ <=> D-Ribulose 5-phosphate + CO2 + NADH + H+ (R10221, EC 1.1.1.343). Catalysed by 6-phosphogluconate dehydrogenase: IB49_02195, IB49_03505.
beta-D-Glucose 6-phosphate <=> D-Glucono-1,5-lactone 6-phosphate. beta-D-Glucose 6-phosphate + NAD+ <=> D-Glucono-1,5-lactone 6-phosphate + NADH + H+ (R10907, EC 1.1.1.363). Catalysed by glucose-6-phosphate 1-dehydrogenase: IB49_02200, IB49_03475.
alpha-D-Glucose 6-phosphate <=> beta-D-Fructose 6-phosphate (R02740, EC 5.3.1.9). Catalysed by glucose-6-phosphate isomerase: IB49_02190, IB49_06610.
alpha-D-Glucose 6-phosphate <=> D-Fructose 6-phosphate (R13199, EC 5.3.1.9). Catalysed by glucose-6-phosphate isomerase: IB49_02190, IB49_06610.
D-Glucose 1-phosphate <=> D-Glucose 6-phosphate (R08639, EC 5.4.2.2). Catalysed by phosphoglucomutase: IB49_09085, IB49_13260; phosphomannomutase / phosphoglucomutase: IB49_12195.
D-Glucose 6-phosphate <=> D-Glucose. ATP + D-Glucose <=> ADP + D-Glucose 6-phosphate (R00299, EC 2.7.1.2). Catalysed by glucokinase: IB49_04020.
D-Glucose 6-phosphate <=> D-Fructose 6-phosphate (R00771, EC 5.3.1.9). Catalysed by glucose-6-phosphate isomerase: IB49_02190, IB49_06610.
1D-myo-Inositol 3-phosphate <=> myo-Inositol. 1D-myo-Inositol 3-phosphate + H2O <=> myo-Inositol + Orthophosphate (R01187, EC 3.1.3.25). Catalysed by myo-inositol-1(or 4)-monophosphatase: IB49_15620.
Starch <=> D-Glucose 1-phosphate. Starch + Orthophosphate <=> Amylose + D-Glucose 1-phosphate (R02111, EC 2.4.1.1). Catalysed by glycogen phosphorylase: IB49_06295; pullulanase: IB49_05995.
Starch <=> Maltose + Dextrin. Starch <=> Dextrin + Maltose (R02112, EC 3.2.1.133). Catalysed by cyclomaltodextrinase / maltogenic alpha-amylase / neopullulanase: IB49_13785.
Maltodextrin <=> Maltose. Maltodextrin + H2O <=> Maltose (R11262, EC 3.2.1.133). Catalysed by cyclomaltodextrinase / maltogenic alpha-amylase / neopullulanase: IB49_13785.
O-Succinyl-L-homoserine <=> Succinate + L-Cystathionine. O-Succinyl-L-homoserine + L-Cysteine <=> L-Cystathionine + Succinate (R03260, EC 2.5.1.48). Catalysed by cystathionine gamma-synthase: IB49_14655.
Succinate <=> Succinyl-CoA. ATP + Succinate + CoA <=> ADP + Orthophosphate + Succinyl-CoA (R00405, EC 6.2.1.5). Catalysed by succinyl-CoA synthetase alpha subunit: IB49_16275; succinyl-CoA synthetase beta subunit: sucC (IB49_16270).
Succinate <=> Fumarate. Quinone + Succinate <=> Hydroquinone + Fumarate (R02164, EC 1.3.5.1). Catalysed by succinate dehydrogenase flavoprotein subunit: sdhA (IB49_05235); succinate dehydrogenase iron-sulfur subunit: sdhB (IB49_05230).
L-Threonine <=> 2-Oxobutanoate. L-Threonine <=> 2-Oxobutanoate + Ammonia (R00996, EC 4.3.1.19). Catalysed by threonine dehydratase: IB49_00900.
Fe-coproporphyrin III <=> Coproporphyrin III. Fe-coproporphyrin III + 2 H+ <=> Coproporphyrin III + Fe2+ (R11329, EC 4.99.1.9). Catalysed by protoporphyrin/coproporphyrin ferrochelatase: IB49_13585.
Aminofructose 6-phosphate <=> Iminoerythrose 4-phosphate. Aminofructose 6-phosphate + D-Ribose 5-phosphate <=> Iminoerythrose 4-phosphate + Sedoheptulose 7-phosphate (R06590, EC 2.2.1.1). Catalysed by transketolase: IB49_16905.
AMP <=> ADP. ATP + AMP <=> 2 ADP (R00127, EC 2.7.4.3). Catalysed by adenylate kinase: IB49_10930.
IMP <=> 1-(5'-Phosphoribosyl)-5-formamido-4-imidazolecarboxamide. IMP + H2O <=> 1-(5'-Phosphoribosyl)-5-formamido-4-imidazolecarboxamide (R01127, EC 3.5.4.10). Catalysed by phosphoribosylaminoimidazolecarboxamide formyltransferase / IMP cyclohydrolase: purH (IB49_11750).
IMP <=> Xanthosine 5'-phosphate. IMP + NAD+ + H2O <=> Xanthosine 5'-phosphate + NADH + H+ (R01130, EC 1.1.1.205). Catalysed by IMP dehydrogenase: IB49_10215.
Xanthosine 5'-phosphate <=> Xanthine. Xanthosine 5'-phosphate + Diphosphate <=> Xanthine + 5-Phospho-alpha-D-ribose 1-diphosphate (R02142, EC 2.4.2.8). Catalysed by hypoxanthine phosphoribosyltransferase: IB49_10525.
Xanthosine 5'-phosphate <=> Xanthosine. Xanthosine 5'-phosphate + H2O <=> Xanthosine + Orthophosphate (R02719, EC 3.1.3.5). Catalysed by 5'-nucleotidase: IB49_00850.
Xanthosine <=> Xanthine. Xanthosine + Orthophosphate <=> Xanthine + alpha-D-Ribose 1-phosphate (R02297, EC 2.4.2.1). Catalysed by purine-nucleoside phosphorylase: IB49_03365; purine-nucleoside phosphorylase: IB49_18245.
L-Asparagine <=> L-Aspartate. L-Asparagine + H2O <=> L-Aspartate + Ammonia (R00485, EC 3.5.1.1). Catalysed by L-asparaginase: IB49_02950.
Sulfate <=> Adenylyl sulfate. ATP + Sulfate <=> Diphosphate + Adenylyl sulfate (R00529, EC 2.7.7.4). Catalysed by sulfate adenylyltransferase: sat (IB49_12600).
L-Asparagine <=> L-Aspartate. ATP + L-Aspartate + L-Glutamine + H2O <=> AMP + Diphosphate + L-Asparagine + L-Glutamate (R00578, EC 6.3.5.4). Catalysed by asparagine synthase (glutamine-hydrolysing): IB49_14815.
(S)-Lactate <=> Pyruvate. (S)-Lactate + NAD+ <=> Pyruvate + NADH + H+ (R00703, EC 1.1.1.27). Catalysed by L-lactate dehydrogenase: IB49_12995.
Ethanol <=> Acetaldehyde. Ethanol + NAD+ <=> Acetaldehyde + NADH + H+ (R00754, EC 1.1.1.1). Catalysed by alcohol dehydrogenase, propanol-preferring: IB49_13935.
5-Phosphoribosylamine <=> 5-Phospho-alpha-D-ribose 1-diphosphate. 5-Phosphoribosylamine + Diphosphate + L-Glutamate <=> L-Glutamine + 5-Phospho-alpha-D-ribose 1-diphosphate + H2O (R01072, EC 2.4.2.14). Catalysed by amidophosphoribosyltransferase: IB49_11735.
L-Leucine <=> 4-Methyl-2-oxopentanoate. L-Leucine + H2O + NAD+ <=> 4-Methyl-2-oxopentanoate + Ammonia + NADH + H+ (R01088, EC 1.4.1.9). Catalysed by leucine dehydrogenase: IB49_03695.
L-Leucine <=> 4-Methyl-2-oxopentanoate. L-Leucine + 2-Oxoglutarate <=> 4-Methyl-2-oxopentanoate + L-Glutamate (R01090, EC 2.6.1.42). Catalysed by branched-chain amino acid aminotransferase: IB49_05190.
Butanoyl-CoA <=> Crotonoyl-CoA. Butanoyl-CoA + FAD <=> FADH2 + Crotonoyl-CoA (R01175, EC 1.3.8.1, 1.3.8.7). Catalysed by butyryl-CoA dehydrogenase: IB49_09520; acyl-CoA dehydrogenase: IB49_00235, IB49_05755, IB49_15415, IB49_16825.
alpha-D-Glucose <=> beta-D-Glucose (R01602, EC 5.1.3.3). Catalysed by aldose 1-epimerase: IB49_01380.
beta-D-Glucose <=> beta-D-Glucose 6-phosphate. ATP + beta-D-Glucose <=> ADP + beta-D-Glucose 6-phosphate (R01600, EC 2.7.1.2). Catalysed by glucokinase: IB49_04020.
Apo-[acyl-carrier protein] <=> Acyl-carrier protein. CoA + Apo-[acyl-carrier protein] <=> Adenosine 3',5'-bisphosphate + Acyl-carrier protein (R01625, EC 2.7.8.7). Catalysed by holo-[acyl-carrier protein] synthase: IB49_11405.
alpha-D-Glucose <=> alpha-D-Glucose 6-phosphate. ATP + alpha-D-Glucose <=> ADP + alpha-D-Glucose 6-phosphate (R01786, EC 2.7.1.2). Catalysed by glucokinase: IB49_04020.
(S)-3-Hydroxybutanoyl-CoA <=> Acetoacetyl-CoA. (S)-3-Hydroxybutanoyl-CoA + NAD+ <=> Acetoacetyl-CoA + NADH + H+ (R01975, EC 1.1.1.35). Catalysed by 3-hydroxyacyl-CoA dehydrogenase: IB49_12160.
(S)-2,3,4,5-Tetrahydropyridine-2-carboxylate <=> L-2-Aminoadipate 6-semialdehyde. (S)-2,3,4,5-Tetrahydropyridine-2-carboxylate + H2O <=> L-2-Aminoadipate 6-semialdehyde (R02317, EC 1.4.1.18). Catalysed by lysine 6-dehydrogenase: IB49_12375.
N6-Acetyl-LL-2,6-diaminoheptanedioate <=> LL-2,6-Diaminoheptanedioate. N6-Acetyl-LL-2,6-diaminoheptanedioate + H2O <=> Acetate + LL-2,6-Diaminoheptanedioate (R02733, EC 3.5.1.47). Catalysed by N-acetyldiaminopimelate deacetylase: IB49_15525.
(S)-3-Hydroxybutanoyl-CoA <=> Crotonoyl-CoA. (S)-3-Hydroxybutanoyl-CoA <=> Crotonoyl-CoA + H2O (R03026, EC 4.2.1.150). Catalysed by short-chain-enoyl-CoA hydratase: IB49_18375.
(S)-2-Methylbutanoyl-CoA <=> 2-Methylbut-2-enoyl-CoA. (S)-2-Methylbutanoyl-CoA + Acceptor <=> 2-Methylbut-2-enoyl-CoA + Reduced acceptor (R03172, EC 1.3.8.1, 1.3.8.7). Catalysed by butyryl-CoA dehydrogenase: IB49_09520; acyl-CoA dehydrogenase: IB49_00235, IB49_05755, IB49_15415, IB49_16825.
Links (S)-2-Methylbutanoyl-CoA and CoA. (S)-2-Methylbutanoyl-CoA + Enzyme N6-(dihydrolipoyl)lysine <=> CoA + [Dihydrolipoyllysine-residue (2-methylpropanoyl)transferase] S-(2-methylbutanoyl)dihydrolipoyllysine (R03174, EC 2.3.1.168). Catalysed by 2-oxoisovalerate dehydrogenase E2 component (dihydrolipoyl transacylase): IB49_03665.
5-Phosphoribosylamine <=> 5'-Phosphoribosylglycinamide. ATP + 5-Phosphoribosylamine + Glycine <=> ADP + Orthophosphate + 5'-Phosphoribosylglycinamide (R04144, EC 6.3.4.13). Catalysed by phosphoribosylamine---glycine ligase: IB49_11755.
5'-Phosphoribosylglycinamide <=> 5'-Phosphoribosyl-N-formylglycinamide. 10-Formyltetrahydrofolate + 5'-Phosphoribosylglycinamide <=> Tetrahydrofolate + 5'-Phosphoribosyl-N-formylglycinamide (R04325, EC 2.1.2.2). Catalysed by phosphoribosylglycinamide formyltransferase 1: IB49_11745.
5'-Phosphoribosyl-N-formylglycinamide <=> 2-(Formamido)-N1-(5'-phosphoribosyl)acetamidine. ATP + 5'-Phosphoribosyl-N-formylglycinamide + L-Glutamine + H2O <=> ADP + Orthophosphate + 2-(Formamido)-N1-(5'-phosphoribosyl)acetamidine + L-Glutamate (R04463, EC 6.3.5.3). Catalysed by phosphoribosylformylglycinamidine synthase subunit PurS: IB49_11720; phosphoribosylformylglycinamidine synthase subunit PurQ / glutaminase: IB49_11725; phosphoribosylformylglycinamidine synthase subunit PurL: IB49_11730.
2-(Formamido)-N1-(5'-phosphoribosyl)acetamidine <=> Aminoimidazole ribotide. ATP + 2-(Formamido)-N1-(5'-phosphoribosyl)acetamidine <=> ADP + Orthophosphate + Aminoimidazole ribotide (R04208, EC 6.3.3.1). Catalysed by phosphoribosylformylglycinamidine cyclo-ligase: IB49_11740.
Aminoimidazole ribotide <=> 5-Carboxyamino-1-(5-phospho-D-ribosyl)imidazole. ATP + Aminoimidazole ribotide + HCO3- <=> ADP + Orthophosphate + 5-Carboxyamino-1-(5-phospho-D-ribosyl)imidazole (R07404, EC 6.3.4.18). Catalysed by 5-(carboxyamino)imidazole ribonucleotide synthase: IB49_11705.
5-Carboxyamino-1-(5-phospho-D-ribosyl)imidazole <=> 1-(5-Phospho-D-ribosyl)-5-amino-4-imidazolecarboxylate (R07405, EC 5.4.99.18). Catalysed by 5-(carboxyamino)imidazole ribonucleotide mutase: IB49_11700.
1-(5-Phospho-D-ribosyl)-5-amino-4-imidazolecarboxylate <=> 1-(5'-Phosphoribosyl)-5-amino-4-(N-succinocarboxamide)-imidazole. ATP + 1-(5-Phospho-D-ribosyl)-5-amino-4-imidazolecarboxylate + L-Aspartate <=> ADP + Orthophosphate + 1-(5'-Phosphoribosyl)-5-amino-4-(N-succinocarboxamide)-imidazole (R04591, EC 6.3.2.6). Catalysed by phosphoribosylaminoimidazole-succinocarboxamide synthase: IB49_11715.
1-(5'-Phosphoribosyl)-5-amino-4-(N-succinocarboxamide)-imidazole <=> 1-(5'-Phosphoribosyl)-5-amino-4-imidazolecarboxamide. 1-(5'-Phosphoribosyl)-5-amino-4-(N-succinocarboxamide)-imidazole <=> Fumarate + 1-(5'-Phosphoribosyl)-5-amino-4-imidazolecarboxamide (R04559, EC 4.3.2.2). Catalysed by adenylosuccinate lyase: IB49_11710.
1-(5'-Phosphoribosyl)-5-amino-4-imidazolecarboxamide <=> 1-(5'-Phosphoribosyl)-5-formamido-4-imidazolecarboxamide. 10-Formyltetrahydrofolate + 1-(5'-Phosphoribosyl)-5-amino-4-imidazolecarboxamide <=> Tetrahydrofolate + 1-(5'-Phosphoribosyl)-5-formamido-4-imidazolecarboxamide (R04560, EC 2.1.2.3). Catalysed by phosphoribosylaminoimidazolecarboxamide formyltransferase / IMP cyclohydrolase: purH.
(2S,3S)-3-Hydroxy-2-methylbutanoyl-CoA <=> 2-Methylacetoacetyl-CoA. (2S,3S)-3-Hydroxy-2-methylbutanoyl-CoA + NAD+ <=> 2-Methylacetoacetyl-CoA + NADH + H+ (R04203, EC 1.1.1.35). Catalysed by 3-hydroxyacyl-CoA dehydrogenase: IB49_12160.
2-Octaprenyl-6-methoxy-1,4-benzoquinone <=> 2-Octaprenyl-3-methyl-6-methoxy-1,4-benzoquinone. 2-Octaprenyl-6-methoxy-1,4-benzoquinone + S-Adenosyl-L-methionine <=> 2-Octaprenyl-3-methyl-6-methoxy-1,4-benzoquinone + S-Adenosyl-L-homocysteine (R04990). Catalysed by demethylmenaquinone methyltransferase / 2-methoxy-6-polyprenyl-1,4-benzoquinol methylase: IB49_02830.
UDP-glucose <=> D-Glucose 1-phosphate. UTP + D-Glucose 1-phosphate <=> Diphosphate + UDP-glucose (R00289, EC 2.7.7.9). Catalysed by UTP--glucose-1-phosphate uridylyltransferase: IB49_08890, IB49_09155.
D-Fructose <=> D-Fructose 6-phosphate. ATP + D-Fructose <=> ADP + D-Fructose 6-phosphate (R00760, EC 2.7.1.4). Catalysed by fructokinase: IB49_08420.
Sucrose <=> D-Fructose. Sucrose + H2O <=> D-Fructose + D-Glucose (R00801, EC 3.2.1.20, 3.2.1.26). Catalysed by alpha-glucosidase: IB49_13340; beta-fructofuranosidase: IB49_09760.
(S)-3-Methyl-2-oxopentanoic acid + Enzyme N6-(lipoyl)lysine <=> [Dihydrolipoyllysine-residue (2-methylpropanoyl)transferase] S-(2-methylbutanoyl)dihydrolipoyllysine + CO2 (R04225, EC 1.2.4.4). Catalysed by 2-oxoisovalerate dehydrogenase E1 component subunit alpha: IB49_03680; 2-oxoisovalerate dehydrogenase E1 component subunit beta: IB49_03675.
Enzyme N6-(dihydrolipoyl)lysine + NAD+ <=> Enzyme N6-(lipoyl)lysine + NADH + H+ (R07618, EC 1.8.1.4). Catalysed by dihydrolipoyl dehydrogenase: IB49_03685, IB49_15580.
Sinigrin-6-phosphate + H2O <=> Allyl isothiocyanate + Sulfate + D-Glucose 6-phosphate (R13792, EC 3.2.1.86). Catalysed by 6-phospho-beta-glucosidase: IB49_08540, IB49_14730.

## Other genes on the map
IB49_00320: nitric oxide synthase oxygenase [K00491; EC 1.14.14.47]
IB49_16170: phosphate acyltransferase [K03621; EC 2.3.1.274]

## Modules complete in this genome
Valine/isoleucine biosynthesis, pyruvate => valine / 2-oxobutanoate => isoleucine (M00019)
Cysteine biosynthesis, serine => cysteine (M00021)
Glyoxylate cycle (M00012)
Leucine biosynthesis, 2-oxoisovalerate => 2-oxoisocaproate (M00432)
